# Cardiolipin Biosynthesis CL(i-13:0/i-16:0/17:0/19:0) (PW602578)

Organism: Bos taurus
Category: Metabolic
Propagated by homology from PW459209

## Summary
Cardiolipin (CL) is an important component of the inner mitochondrial membrane where it constitutes about 20% of the total lipid composition. It is essential for the optimal function of numerous enzymes that are involved in mitochondrial energy metabolism (Wikipedia). Cardiolipin biosynthesis occurs mainly in the mitochondria, but there also exists an alternative synthesis route for CDP-diacylglycerol that takes place in the endoplasmic reticulum. This second route may supplement this pathway. All membrane-localized enzymes are coloured dark green in the image. First, dihydroxyacetone phosphate (or glycerone phosphate) from glycolysis is used by the cytosolic enzyme glycerol-3-phosphate dehydrogenase [NAD(+)] to synthesize sn-glycerol 3-phosphate. Second, the mitochondrial outer membrane enzyme glycerol-3-phosphate acyltransferase esterifies an acyl-group to the sn-1 position of sn-glycerol 3-phosphate to form 1-acyl-sn-glycerol 3-phosphate (lysophosphatidic acid or LPA). Third, the enzyme 1-acyl-sn-glycerol-3-phosphate acyltransferase converts LPA into phosphatidic acid (PA or 1,2-diacyl-sn-glycerol 3-phosphate) by esterifying an acyl-group to the sn-2 position of the glycerol backbone. PA is then transferred to the inner mitochondrial membrane to continue cardiolipin synthesis. Fourth, magnesium-dependent phosphatidate cytidylyltransferase catalyzes the conversion of PA into CDP-diacylglycerol. Fifth, CDP-diacylglycerol--glycerol-3-phosphate 3-phosphatidyltransferase synthesizes phosphatidylglycerophosphate (PGP). Sixth, phosphatidylglycerophosphatase and protein-tyrosine phosphatase dephosphorylates PGP to form phosphatidylglycerol (PG). Last, cardiolipin synthase catalyzes the synthesis of cardiolipin by transferring a phosphatidyl group from a second CDP-diacylglycerol to PG. It requires a divalent metal cation cofactor.

## Reactions among these elements
1. Dihydroxyacetone phosphate + NADH => Glycerol 3-phosphate + NAD; catalyst: Glycerol-3-phosphate dehydrogenase [NAD(+)], cytoplasmic (GPD1)
2. Isotridecanoyl-CoA + Glycerol 3-phosphate => Coenzyme A + LysoPA(i-13:0/0:0); catalyst: Glycerol-3-phosphate acyltransferase
3. LysoPA(i-13:0/0:0) + Isohexadecanoyl-CoA => PA(i-13:0/i-16:0) + Coenzyme A; catalyst: 1-Acyl-sn-glycerol-3-phosphate acyltransferase epsilon
4. Cytidine triphosphate + PA(i-13:0/i-16:0) => Pyrophosphate + CDP-DG(i-13:0/i-16:0); catalyst: Phosphatidate cytidylyltransferase 2
5. CDP-DG(i-13:0/i-16:0) + Glycerol 3-phosphate => PGP(i-13:0/i-16:0) + Cytidine monophosphate; catalyst: CDP-diacylglycerol--glycerol-3-phosphate 3-phosphatidyltransferase, mitochondrial

## Proteins
Glycerol-3-phosphate dehydrogenase [NAD(+)], cytoplasmic (GPD1, Q5EA88); Glycerol-3-phosphate dehydrogenase [NAD(+)], cytoplasmic (GPD1, Q2HJE6); Phosphatidate cytidylyltransferase 2 (CDS2, A0JNC1); CDP-diacylglycerol--glycerol-3-phosphate 3-phosphatidyltransferase, mitochondrial (PGS1, Q2KJ28); Glycerol-3-phosphate acyltransferase; 1-Acyl-sn-glycerol-3-phosphate acyltransferase epsilon; Phosphatidylglycerophosphatase and protein-tyrosine phosphatase 1; Cardiolipin synthase

## Genes in the diagram
GPAM, AGPAT4, PTPMT1, CRLS1

## Metabolites
CDP-DG(i-13:0/i-16:0); Coenzyme A; Cytidine monophosphate; Cytidine triphosphate; Dihydroxyacetone phosphate; Glycerol 3-phosphate; Hydrogen Ion; Isohexadecanoyl-CoA; Isotridecanoyl-CoA; LysoPA(i-13:0/0:0); NAD; NADH; PA(i-13:0/i-16:0); PG(16:0/16:0); PGP(i-13:0/i-16:0); Phosphate; Pyrophosphate; Water